Pathway: Teichoic acid biosynthesis - Rahnella aquatilis HX2
KEGG pathway raa00552
Organism: Rahnella aquatilis HX2 (Prokaryotes > Bacteria > Enterobacteria > Rahnella)
The steps and any description are KEGG's general ones. This genome's genes are matched to them by orthology.
Class: Metabolism > Glycan biosynthesis and metabolism

[Reactions]
di-trans,poly-cis-Undecaprenyl diphosphate => di-trans,poly-cis-Undecaprenyl phosphate. di-trans,poly-cis-Undecaprenyl diphosphate + H2O <=> di-trans,poly-cis-Undecaprenyl phosphate + Orthophosphate (R05627, EC 3.6.1.27). Catalysed by undecaprenyl-diphosphatase: Q7S_02805; undecaprenyl-diphosphatase: Q7S_12765.
D-Alanine + (DAG)1 (Glc)2 (GlcNAc)1 (Gro)2 (*)1 (P)2 => (Ala)1 (DAG)1 (Glc)2 (GlcNAc)1 (Gro)2 (*)1 (P)2. ATP + D-Alanine + G13185 <=> AMP + Diphosphate + G13186 (R12812, EC 6.1.1.13). Catalysed by D-alanine--poly(phosphoribitol) ligase subunit 1: Q7S_23946, Q7S_23951.
D-Alanine + (DAG)1 (Gal)2 (Glc)1 (Gro)2 (*)1 (P)2 => (Ala)1 (DAG)1 (Gal)2 (Glc)1 (Gro)2 (*)1 (P)2. ATP + D-Alanine + G13192 <=> AMP + Diphosphate + G13193 (R12904, EC 6.1.1.13). Catalysed by D-alanine--poly(phosphoribitol) ligase subunit 1: Q7S_23946, Q7S_23951.
UDP-N-acetyl-D-glucosamine + di-trans,poly-cis-Undecaprenyl phosphate => N-Acetyl-alpha-D-glucosaminyl-diphospho-ditrans,octacis-undecaprenol. UDP-N-acetyl-D-glucosamine + di-trans,poly-cis-Undecaprenyl phosphate <=> N-Acetyl-alpha-D-glucosaminyl-diphospho-ditrans,octacis-undecaprenol + UMP (R12859, EC 2.7.8.33). Catalysed by UDP-GlcNAc:undecaprenyl-phosphate/decaprenyl-phosphate GlcNAc-1-phosphate transferase: Q7S_21665, Q7S_17985.
D-Alanine + alpha-Glycosylated WTA => (Ala)1 (Glc)1 (GlcNAc)1 (Gro)2 (ManNAc)1 (*)1 (P)2 (PP-Und)1. ATP + D-Alanine + alpha-Glycosylated WTA <=> AMP + Diphosphate + G13180 (R12863, EC 6.1.1.13). Catalysed by D-alanine--poly(phosphoribitol) ligase subunit 1: Q7S_23946, Q7S_23951.
D-Alanine + beta-Glycosylated WTA => (Ala)1 (Glc)1 (GlcNAc)1 (Gro)1 (ManNAc)1 (Rib-ol)2 (*)1 (P)3 (PP-Und)1. ATP + D-Alanine + beta-Glycosylated WTA <=> AMP + Diphosphate + G13171 (R12867, EC 6.1.1.13). Catalysed by D-alanine--poly(phosphoribitol) ligase subunit 1: Q7S_23946, Q7S_23951.
D-Alanine + alpha-O-GlcNAcylated WTA => (Ala)1 (GlcNAc)2 (Gro)2 (ManNAc)1 (Rib-ol)1 (*)1 (P)3 (PP-Und)1. ATP + D-Alanine + alpha-O-GlcNAcylated WTA <=> AMP + Diphosphate + G13175 (R12871, EC 6.1.1.13). Catalysed by D-alanine--poly(phosphoribitol) ligase subunit 1: Q7S_23946, Q7S_23951.
D-Alanine + beta-O-GlcNAcylated WTA => (Ala)1 (GlcNAc)2 (Gro)2 (ManNAc)1 (Rib-ol)1 (*)1 (P)3 (PP-Und)1. ATP + D-Alanine + beta-O-GlcNAcylated WTA <=> AMP + Diphosphate + G13177 (R12873, EC 6.1.1.13). Catalysed by D-alanine--poly(phosphoribitol) ligase subunit 1: Q7S_23946, Q7S_23951.
D-Alanine + (GlcNAc)2 (Gro)2 (ManNAc)1 (Rib-ol)1 (*)1 (P)3 (PP-Und)1 => (Ala)1 (GlcNAc)2 (Gro)2 (ManNAc)1 (Rib-ol)1 (*)1 (P)3 (PP-Und)1. ATP + D-Alanine + G13178 <=> AMP + Diphosphate + G13179 (R12875, EC 6.1.1.13). Catalysed by D-alanine--poly(phosphoribitol) ligase subunit 1: Q7S_23946, Q7S_23951.
